One subsystem of KBase model GCF_000801295.1, a genome-scale metabolic model of endosymbiont of unidentified scaly snail isolate Monju: 31 reactions and 32 genes.
The model file names no subsystems; reactions are grouped by the subsystem or pathway that their identifiers have in BiGG, VMH, KEGG or MetaCyc, so a group may be only a fragment of its pathway.

- ATP + CMP + H+ <=> ADP + CDP in the cytosol. ATP:CMP phosphotransferase (EC 2.7.4.14, 2.7.4.25), encoded by EBS_RS07285. KEGG R00512.
- CDP + trdrd => H2O + dCDP + trdox in the cytosol. 2'-Deoxycytidine diphosphate:oxidized-thioredoxin 2'-oxidoreductase (EC 1.17.4.1), encoded by EBS_RS03240 or EBS_RS03245. KEGG R02024.
- ATP + dCDP <=> ADP + dCTP in the cytosol. ATP:dCDP phosphotransferase (EC 2.7.4.6), encoded by EBS_RS05040. KEGG R02326.
- H2O + H+ + dCTP => NH3 + dUTP in the cytosol. dCTP aminohydrolase (EC 3.5.4.13), encoded by EBS_RS03820. KEGG R02325.
- ATP + dUDP <=> ADP + dUTP in the cytosol. ATP:dUDP phosphotransferase (EC 2.7.4.6), encoded by EBS_RS05040. KEGG R02331.
- H2O + dUTP => PPi + 2 H+ + dUMP in the cytosol. dUTP nucleotidohydrolase (EC 3.6.1.19, 3.6.1.23), encoded by EBS_RS01525. KEGG R02100.
- H2O + dUMP => Phosphate + Deoxyuridine in the cytosol. 2'-Deoxyuridine 5'-monophosphate phosphohydrolase (EC 3.1.3.5), encoded by EBS_RS06565. KEGG R02102.
- 5-10-Methylenetetrahydrofolate + dUMP => dTMP + Dihydrofolate in the cytosol. 5,10-Methylenetetrahydrofolate:dUMP C-methyltransferase (EC 2.1.1.45), encoded by EBS_RS11295. KEGG R02101.
- ATP + H+ + dTMP <=> ADP + dTDP in the cytosol. ATP:dTMP phosphotransferase (EC 2.7.4.12, 2.7.4.13, 2.7.4.9), encoded by EBS_RS06220 and EBS_RS08460. KEGG R02094.
- ATP + dTDP <=> ADP + TTP in the cytosol. ATP:dTDP phosphotransferase (EC 2.7.4.6), encoded by EBS_RS05040. KEGG R02093.
- ATP + H+ + dCMP <=> ADP + dCDP in the cytosol. ATP:dCMP phosphotransferase (EC 2.7.4.14, 2.7.4.25), encoded by EBS_RS07285. KEGG R01665.
- NADPH + H+ + trdox <=> NADP + trdrd in the cytosol. NADPH:oxidized-thioredoxin oxidoreductase (EC 1.6.4.5, 1.8.1.9), encoded by EBS_RS08055. KEGG R02016.
- CTP + trdrd => H2O + dCTP + trdox in the cytosol. 2'-Deoxyuridine 5'-triphosphate:oxydized-thioredoxin 2'-oxidoreductase (EC 1.17.4.2), encoded by EBS_RS01925. KEGG R02022.
- UTP + trdrd => H2O + dUTP + trdox in the cytosol. 2'-Deoxyuridine 5'-triphosphate:oxydized-thioredoxin 2'-oxidoreductase (EC 1.17.4.2), encoded by EBS_RS01925. KEGG R02023.
- UDP + trdrd => H2O + dUDP + trdox in the cytosol. 2'-Deoxyuridine 5'-diphosphate:oxidized-thioredoxin 2'-oxidoreductase (EC 1.17.4.1), encoded by EBS_RS03240 or EBS_RS03245. KEGG R02018.
- ATP + CDP <=> ADP + CTP in the cytosol. ATP:CDP phosphotransferase (EC 2.7.4.6), encoded by EBS_RS05040. KEGG R00570.
- ATP + NH3 + UTP <=> ADP + Phosphate + CTP + 2 H+ in the cytosol. UTP:ammonia ligase(ADP-forming) (EC 6.3.4.2), encoded by EBS_RS06960. KEGG R00571.
- H2O + CTP + H+ => NH3 + UTP in the cytosol. CTP aminohydrolase (EC 3.5.4.13), encoded by EBS_RS03820. KEGG R00568.
- H2O + ATP + L-Glutamine + UTP => ADP + Phosphate + L-Glutamate + CTP + 2 H+ in the cytosol. UTP:L-glutamine amido-ligase (ADP-forming) (EC 6.3.4.2), encoded by EBS_RS06960. KEGG R00573.
- ATP + UDP <=> ADP + UTP in the cytosol. ATP:UDP phosphotransferase (EC 2.7.4.6), encoded by EBS_RS05040. KEGG R00156.
- PRPP + Orotate => PPi + H+ + Orotidylic acid in the cytosol. Orotidine-5'-phosphate:diphosphate phospho-alpha-D-ribosyl-transferase (EC 2.4.2.10), encoded by EBS_RS01555. KEGG R01870.
- H+ + Orotidylic acid => CO2 + UMP in the cytosol. orotidine-5'-phosphate carboxy-lyase (UMP-forming) (EC 4.1.1.23), encoded by EBS_RS05630. KEGG R00965.
- ATP + H+ + UMP => ADP + UDP in the cytosol. ATP:UMP phosphotransferase (EC 2.7.4.14, 2.7.4.22, 2.7.4.4), no gene assigned. KEGG R00158.
- H2O + S-Dihydroorotate <=> H+ + N-Carbamoyl-L-aspartate in the cytosol. (S)-Dihydroorotate amidohydrolase (EC 3.5.2.3), encoded by EBS_RS09935 and EBS_RS09380. KEGG R01993.
- ITP + Cytidine <=> CMP + H+ + IDP in the cytosol. ITP:cytidine 5'-phosphotransferase (EC 2.7.1.48), encoded by EBS_RS07285. KEGG R00962.
- Phosphate + Thymidine <=> Thymine + deoxyribose-1-phosphate in the cytosol. thymidine:phosphate deoxy-alpha-D-ribosyltransferase (EC 2.4.2.2, 2.4.2.4), encoded by EBS_RS02985 and EBS_RS01945. KEGG R01570.
- Uracil + ribose-5-phosphate => H2O + Pseudouridine 5'-phosphate in the cytosol. uracil hydro-lyase (adding D-ribose 5-phosphate;pseudouridine-5'-phosphate-forming) (EC 3.2.-.-, 4.2.1.70), encoded by (EBS_RS07730 and EBS_RS06385) or (EBS_RS05975 and EBS_RS06465 and EBS_RS02360 and EBS_RS08105 and EBS_RS04870 and EBS_RS10010). KEGG R01055.
- Uracil + PRPP => PPi + H+ + UMP in the cytosol. UMP:diphosphate phospho-alpha-D-ribosyltransferase (EC 2.4.2.9), encoded by EBS_RS09925. KEGG R00966.
- H2O + UppppU => UTP + H+ + UMP in the cytosol. P1,P4-bis(5'-uridyl)-tetraphosphate uridylohydrolase (EC 3.6.1.17), encoded by EBS_RS03665. KEGG R00969.
- H2O + 2 ATP + L-Glutamine + H2CO3 => 2 ADP + Phosphate + L-Glutamate + 2 H+ + Carbamoylphosphate in the cytosol. hydrogen-carbonate:L-glutamine amido-ligase (ADP-forming, carbamate-phosphorylating) (EC 6.3.5.5), encoded by EBS_RS07875 and EBS_RS07880. KEGG R00575.
- L-Aspartate + Carbamoylphosphate => Phosphate + H+ + N-Carbamoyl-L-aspartate in the cytosol. Carbamoyl-phosphate:L-aspartate carbamoyltransferase (EC 2.1.3.2), encoded by EBS_RS09930. KEGG R01397.

Subsystem: Pyrimidine metabolism